thioredoxin pathway in Phycisphaera mikurensis
Subsystem of Phycisphaera-mikurensis (paromita98/RECONSTRUCTION-OF-GENOME-SCALE-METABOLIC-MODEL), a genome-scale metabolic model of Phycisphaera mikurensis. It holds 3 reactions and 1 gene.

reaction | equation | compartment | EC | gene rule | PMID
rxn05289_c0: NADPH:oxidized-thioredoxin oxidoreductase | H+ + NADPH + trdox → NADP + trdrd | cytosol | 1.8.1.9, 1.6.4.5 | NC_017080_1_120399_121385 | -
rxn05910_c0: L-cysteine,glutathione:NADP+ oxidoreductase (disulfide-forming) | NADPH + S-Glutathionyl-L-cysteine → NADP + GSH + L-Cysteine | cytosol | 1.8.1.9, 1.6.4.5 | NC_017080_1_120399_121385 | -
rxn16213_c0: methaneselenol:NADP+ oxidoreductase | 2 H+ + 2 NADPH + Methylselenic acid → 2 H2O + 2 NADP + Methaneselenol | cytosol | 1.8.1.9, 1.6.4.5 | NC_017080_1_120399_121385 | -